Cecum.out.p_ctg.gfa.seq.fa.len.linear.fa.bin.852 (ParkinsonLab/ChickenGIT_modeling): S-adenosyl-L-methionine cycle II
Organism: an organism or community that the file does not name
4 reactions and 4 genes.

1. 5-Methyltetrahydropteroyltri-L-glutamate:L-homocysteine S-methyltransferase (rxn03052_c0), EC 2.1.1.14
   Homocysteine + 5-Methyltetrahydropteroyltri-L-glutamate -> L-Methionine + Tetrahydropteroyltri-L-glutamate  (cytosol)
   KEGG R04405; MetaNetX MNXR101555

2. ATP:L-methionine S-adenosyltransferase (rxn00126_c0), EC 2.5.1.6, 2.4.2.13
   H2O + ATP + L-Methionine -> Phosphate + H+ + PPi + S-Adenosyl-L-methionine  (cytosol)
   Genes: sequence_2_167752_168855 or sequence_2_1913_2815 or sequence_2_63022_64155
   KEGG R00177; MetaNetX MNXR101407

3. 5-methyltetrahydropteroyltri-L-glutamate:L-selenohomocysteine Se-methyltransferase (rxn16206_c0), EC 2.1.1.13
   5-Methyltetrahydropteroyltri-L-glutamate + Selenohomocysteine <-> Tetrahydropteroyltri-L-glutamate + Selenomethionine  (cytosol)
   Genes: sequence_4_198642_200234

4. ATP:L-selenomethione S-adenosyltransferase (rxn03264_c0), EC 2.5.1.6, 2.4.2.13
   H2O + ATP + Selenomethionine -> Phosphate + H+ + PPi + Se-Adenosylselenomethionine  (cytosol)
   Genes: sequence_2_167752_168855 or sequence_2_1913_2815 or sequence_2_63022_64155
   KEGG R04771; MetaNetX MNXR104321

Genes: sequence_2_167752_168855, sequence_2_1913_2815, sequence_2_63022_64155, sequence_4_198642_200234